1006543.3 (emmamglass/PATHGENN): Folate biosynthesis
Organism: Staphylococcus aureus subsp. aureus T0131
16 reactions and 14 genes.
The model file names no subsystems; reactions are grouped by the subsystem or pathway that their identifiers have in BiGG, VMH, KEGG or MetaCyc, so a group may be only a fragment of its pathway.
Identifiers like saa:SAUSA300_0699 are KEGG genes, often of other species, which seem to stand in for this genome's matching genes.

1. Aminodeoxychorismate Synthase, EC 2.6.1.85
   L-Glutamine + Chorismate <=> ADC + L-Glutamate  (cytosol)
   Genes: saa:SAUSA300_0699 or sau:SA0668

2. 7,8-dihydrofolate synthetase, EC 6.3.2.12, 6.3.2.17
   ATP + L-Glutamate + Dihydropteroate => ADP + Phosphate + H+ + Dihydrofolate  (cytosol)
   Genes: sau:SA1487

3. Aminodeoxychorismate Lyase, EC 4.1.3.38
   ADC => Pyruvate + H+ + ABEE  (cytosol)
   Genes: sau:SA0670

4. (2-amino-4-hydroxy-7,8-dihydropteridin-6-yl)methyl-diphosphate:4-aminobenzoate 2-amino-4-hydroxydihydropteridine-6-methenyltransferase, EC 2.5.1.15
   ABEE + 2-Amino-4-hydroxy-6-hydroxymethyl-7-8-dihydropteridinediphosphate => Dihydropteroate + PPi  (cytosol)
   Genes: suk:SAA6008_00519

5. 2-Amino-4-hydroxy-6-hydroxymethyl-7,8-dihydropteridine:4-, EC 2.5.1.15
   ABEE + 6-hydroxymethyl dihydropterin <=> H2O + Dihydropteroate  (cytosol)
   Genes: suk:SAA6008_00519

6. Gtp 8,9-Hydrolase, EC 3.5.4.16
   H2O + GTP => Formamidopyrimidine nucleoside triphosphate + H+  (cytosol)
   Genes: gsa:FOC50_08435 or sam:MW0521

7. Formamidopyrimidine Nucleoside Triphosphate Amidohydrolase, EC 3.5.4.16
   H2O + Formamidopyrimidine nucleoside triphosphate <=> 2,5-Diaminopyrimidine nucleoside triphosphate + Formate + H+  (cytosol)
   Genes: gsa:FOC50_08435 or sam:MW0521

8. 2,5-Diaminopyrimidine Nucleoside Triphosphate Mutase, EC 3.5.4.16
   2,5-Diaminopyrimidine nucleoside triphosphate <=> 2,5-Diamino-6-(5'-triphosphoryl-3',4'-trihydroxy-2'-oxopentyl)- amino-4-oxopyrimidine  (cytosol)
   Genes: gsa:FOC50_08435 or sam:MW0521

9. 2-Amino-4-Hydroxy-6-(Erythro-1,2,3-Trihydroxypropyl) Dihydropteridine Triphosphate Hydrolase, EC 3.5.4.16
   2,5-Diamino-6-(5'-triphosphoryl-3',4'-trihydroxy-2'-oxopentyl)- amino-4-oxopyrimidine => 7,8-Dihydroneopterin 3'-triphosphate + H2O  (cytosol)
   Genes: gsa:FOC50_08435 or sam:MW0521

10. 2-Amino-4-Hydroxy-6-(Erythro-1,2,3-Trihydroxypropyl) Dihydropteridine Triphosphate Lyase, EC 4.2.3.12
   7,8-Dihydroneopterin 3'-triphosphate <=> Triphosphate + 6-Pyruvoyltetrahydropterin  (cytosol)
   Genes: sau:SA0666

11. 7,8-Dihydroneopterin 3'-Triphosphate Acetaldehyde-Lyase (6-Carboxy-5,6,7,8-Tetrahydropterin And Triphosphate-Forming), EC 4.1.2.50
   H2O + 7,8-Dihydroneopterin 3'-triphosphate <=> 2-amino-4-oxo-3,4,5,6,7,8-hexahydropteridine-6-carboxylate + H+ + Acetaldehyde + Triphosphate  (cytosol)
   Genes: sau:SA0666

12. 2-Amino-4-Hydroxy-6-(Erythro-1,2,3-Trihydroxypropyl) Dihydropteridine Triphosphate Phosphohydrolase (Alkaline Optimum), EC 3.1.3.1
   3 H2O + 7,8-Dihydroneopterin 3'-triphosphate => Dihydroneopterin + 3 Phosphate + 2 H+  (cytosol)
   Genes: suk:SAA6008_02686 or llm:llmg_1854

13. Dihydroneopterin Aldolase, EC 4.1.2.25
   Dihydroneopterin <=> Glycolaldehyde + 6-hydroxymethyl dihydropterin  (cytosol)
   Genes: sau:SA0473

14. 2-amino-4-hydroxy-6-hydroxymethyldihydropteridine diphosphokinase, EC 2.7.6.3
   6-hydroxymethyl dihydropterin + ATP <=> AMP + 2-Amino-4-hydroxy-6-hydroxymethyl-7-8-dihydropteridinediphosphate + 2 H+  (cytosol)
   Genes: sam:MW0471

15. Molybdenum Cofactor Biosynthesis Protein 1, EC 4.1.99.18
   H2O + GTP => 8-amino-2,12,12-trihydroxy-4,4a,5a,6,9,10,11,11a,12,12a-decahydro-[1,3,2]dioxaphosphinino[4',5':5,6]pyrano[3,2-g]pteridine 2-oxide + PPi + H+  (cytosol)
   Genes: sau:SA2063

16. 7-carboxy-7-carbaguanine:ammonia ligase (ADP-forming), EC 6.3.4.20
   2-amino-4-oxo-4,7-dihydro-3H-pyrrolo[2,3-d]pyrimidine-5-carboxylate + ATP + NH3 => 7-Cyano-7-deazaguanine + H2O + ADP + Phosphate + H+  (cytosol)
   Genes: sau:SA0667